Path2Models BMID000000142560: Carbon fixation in photosynthetic organisms
Organism: Bifidobacterium animalis subsp. lactis B420
14 reactions and 10 genes.
The model assigns no subsystems; reactions are grouped by the KEGG pathway of their KEGG reaction, so a group may be only a fragment of its pathway. Arrows are two-way because the pipeline did not curate directions.

1. D-fructose-1,6-bisphosphate D-glyceraldehyde-3-phosphate-lyase (glycerone-phosphate-forming), EC 4.1.2.13
   D-fructofuranose 1,6-bisphosphate(4-) <=> D-glyceraldehyde 3-phosphate + glycerone phosphate  (intracellular)
   Genes: W7Y_0126

2. D-glyceraldehyde-3-phosphate:NAD+ oxidoreductase (phosphorylating), EC 1.2.1.12, 1.2.1.13, 1.2.1.59
   H(+) + NADH(2-) + 3-phosphonato-D-glyceroyl phosphate(4-) <=> D-glyceraldehyde 3-phosphate + NAD(+) + phosphate  (intracellular)
   Genes: W7Y_1163

3. D-glyceraldehyde-3-phosphate aldose-ketose-isomerase, EC 5.3.1.1
   glycerone phosphate <=> D-glyceraldehyde 3-phosphate  (intracellular)
   Genes: W7Y_0852

4. Sedoheptulose-7-phosphate:D-glyceraldehyde-3-phosphate glycolaldehyde transferase, EC 2.2.1.1
   sedoheptulose 7-phosphate(2-) + D-glyceraldehyde 3-phosphate <=> D-xylulose 5-phosphate(2-) + D-ribose 5-phosphate  (intracellular)
   Genes: W7Y_0844

5. D-ribose-5-phosphate aldose-ketose-isomerase, EC 5.3.1.20, 5.3.1.6
   D-ribulose 5-phosphate(2-) <=> D-ribose 5-phosphate  (intracellular)
   Genes: W7Y_0422

6. D-Ribulose-5-phosphate 3-epimerase, EC 5.1.3.1
   D-xylulose 5-phosphate(2-) <=> D-ribulose 5-phosphate(2-)  (intracellular)
   Genes: W7Y_0794

7. D-Fructose 6-phosphate:D-glyceraldehyde-3-phosphate glycolaldehyde transferase, EC 2.2.1.1
   D-xylulose 5-phosphate(2-) + D-erythrose 4-phosphate(2-) <=> D-glyceraldehyde 3-phosphate + beta-D-fructofuranose 6-phosphate(2-)  (intracellular)
   Genes: W7Y_0844

8. D-glyceraldehyde-3-phosphate:NADP+ oxidoreductase (phosphorylating), EC 1.2.1.13, 1.2.1.59
   H(+) + 3-phosphonato-D-glyceroyl phosphate(4-) + NADPH <=> NADP(+) + D-glyceraldehyde 3-phosphate + phosphate  (intracellular)
   Genes: W7Y_1163

9. Sedoheptulose 1,7-bisphosphate D-glyceraldehyde-3-phosphate-lyase, EC 4.1.2.-, 4.1.2.13
   D-erythrose 4-phosphate(2-) + glycerone phosphate <=> sedoheptulose 1,7-bisphosphate(4-)  (intracellular)
   Genes: W7Y_0126

10. ATP:3-phospho-D-glycerate 1-phosphotransferase, EC 2.7.2.3
   3-phosphonato-D-glyceroyl phosphate(4-) + ADP <=> 3-phospho-D-glycerate + ATP  (intracellular)
   Genes: W7Y_0853

11. L-Alanine:2-oxoglutarate aminotransferase, EC 2.6.1.2
   pyruvate + L-glutamate <=> 2-oxoglutarate + L-alanine zwitterion  (intracellular)
   Genes: W7Y_0849 or W7Y_0254

12. L-Aspartate:2-oxoglutarate aminotransferase, EC 2.6.1.1
   oxaloacetate + L-glutamate <=> 2-oxoglutarate + L-aspartate(1-)  (intracellular)
   Genes: W7Y_0254 or W7Y_0849

13. phosphate:oxaloacetate carboxy-lyase (adding phosphate;phosphoenolpyruvate-forming), EC 4.1.1.31
   H(+) + oxaloacetate + phosphate <=> CO(2) + H2O + phosphoenolpyruvate  (intracellular)
   Genes: W7Y_0068

14. ATP:oxaloacetate carboxy-lyase (transphosphorylating;phosphoenolpyruvate-forming), EC 4.1.1.49
   CO(2) + ADP + phosphoenolpyruvate <=> ATP + oxaloacetate  (intracellular)
   Genes: W7Y_0068